Mergem of Model Exported from COBRA Toolbox translated to bigg (mergem v1.1.0) (felipeg210303/Bacillus_GEMs_Paper): Aminosugar metabolism
Organism: Bacillus subtilis subsp. subtilis str. 168
4 reactions and 5 genes.
The model file names no subsystems; reactions are grouped by the subsystem or pathway that their identifiers have in BiGG, VMH, KEGG or MetaCyc, so a group may be only a fragment of its pathway.

1. Beta-hexosaminidase (EC 3.2.1.52)
   Chitobiose + H2O|Water|HO-|OH-|h2o <=> 2 N-Acetyl-D-glucosamine|N-Acetylchitosamine|2-Acetamido-2-deoxy-D-glucose|GlcNAc  (unknown or cytosol or extracellular)
   Genes: nagZ

2. UDP-N-acetylglucosamine 2-epimerase (EC 5.1.3.14), EC 3.2.1.183, 5.1.3.7
   H2O|Water|HO-|OH-|h2o + UDP-N-acetyl-D-glucosamine|UDP-N-acetylglucosamine|udp-n-acetyl-d-glucosamine <=> N-Acetyl-D-mannosamine|2-Acetamido-2-deoxy-D-mannose + UDP|Uridine 5'-diphosphate|udp  (unknown or cytosol or extracellular)
   Genes: mnaA

3. UDP-glucose 4-epimerase (EC 5.1.3.2);UDP-glucuronate 5'-epimerase (EC 5.1.3.12)(BSU30870), EC 5.1.3.7
   UDP-N-acetyl-D-glucosamine|UDP-N-acetylglucosamine|udp-n-acetyl-d-glucosamine <=> UDP-N-acetyl-D-galactosamine  (unknown or cytosol or extracellular)
   Genes: galE or ytcB

4. N-Acetylneuraminate cytidylyltransferase (EC 2.7.7.43)
   N-Acetylneuraminate|N-Acetylneuraminic acid|5-Acetamido-3,5-dideoxy-D-glycero-D-galacto-2-nonulosonic acid|Neu5Ac + CTP|Cytidine 5'-triphosphate|Cytidine triphosphate|ctp => CMP-N-acetylneuraminate + Pyrophosphate|Pyrophosphoric acid|Diphosphate|PPi|diphosphate|pyrophosphate  (unknown or cytosol or extracellular)
   Genes: spsG

Genes: nagZ, mnaA, galE, ytcB, spsG